Vancomycin resistance - Rickettsia rickettsii Hlp#2
KEGG pathway rrp01502
Organism: Rickettsia rickettsii Hlp#2 (Prokaryotes > Bacteria > Alphaproteobacteria > Rickettsia)
Derived from the reference map by orthology, which does not show that the pathway is active here.
Class: Human Diseases > Drug resistance: antimicrobial

Vancomycin (VCM) is a glycopeptide antibiotic agent that inhibits the synthesis of peptidolgycan in the production of bacterial cell walls. It is active in most Gram-positive bacteria and acts by binding to the D-Ala-D-Ala C-terminus of pentapeptide, thus blocking the addition of subunits to the peptidoglycan backbone. The resistance to VCM was first described among enterococci in the late 1980s in Europe. Subsequently, vancomycin-resistant enteococci (VRE) have been observed in many countries. The genes encoding resistance are carried on plasmids that can tranfer themselves from cell to cell and on tranponsons that can jump from plamids to the chromosome. Up to now, at least six resistance operon types are characterized, namely VanA, VanB, VanC, VanD, VanE and VanG. The VanA and VanB operons are detected on plasmids or in the chromosome, whereas the rest are found in the chromosome. In addition, Streptomyces, which is non-pathogenic, non-glycopeptide-producing actinomycete, also shows high-level resistance to VCM. In Streptomyces, novel genes (vanK and vanJ) are characterized with no counterparts found in the resistance clusters of pathogenic bacteria. The expression of vancomycin resistance pathway is induced by the VanS-VanR two component system, and D-Ala-D-Lac or D-Ala-D-Ser dipsipeptides are formed in place of D-Ala-D-Ala dipeptide. Thus, VCM cannot bind to pentadepsipeptide[D-Lac] or pentadepsipeptide[D-Ser]. The D-Ala-D-Lac variation shows high levels of resistance to VCM, especially in VanA type, wheras the D-Ala-D-Ser variation shows low levels of resistance. The modified pepidoglycan can interact with cross-linking enzymes (PBPs), thus cell wall is successfully formed.

## Genes
mraY (RPK_04985): phospho-N-acetylmuramoyl-pentapeptide-transferase [K01000; EC 2.7.8.13]
alr (RPK_00705): alanine racemase [K01775; EC 5.1.1.1]
ddl (RPK_01865): D-alanine--D-alanine ligase [K01921; EC 6.3.2.4]
RPK_04990: UDP-N-acetylmuramoylalanyl-D-glutamyl-2,6-diaminopimelate--D-alanyl-D-alanyl ligase [K01929; EC 6.3.2.10]
murG (RPK_03330): undecaprenyldiphospho-muramoylpentapeptide beta-N-acetylglucosaminyltransferase [K02563; EC 2.4.1.227]
